Inorganic Ion Transport and Metabolism in Cellulophaga baltica 18
Subsystem of KBase model GCF_000468615.2, a genome-scale metabolic model of Cellulophaga baltica 18. It holds 6 reactions and 5 genes.
The model file names no subsystems; reactions are grouped by the subsystem or pathway that their identifiers have in BiGG, VMH, KEGG or MetaCyc, so a group may be only a fragment of its pathway.

reaction | equation | compartment | EC | gene rule | PMID
rxn05625_c0: nitrite transport in via proton symport, reversible | H+ [extracellular space] + Nitrite [extracellular space] <=> H+ [cytosol] + Nitrite [cytosol] | several | - | M666_RS04595 | -
rxn05516_c0: Cadmium-translocating P-type ATPase | H2O [cytosol] + ATP [cytosol] + Cd2+ [cytosol] => ADP [cytosol] + Phosphate [cytosol] + H+ [cytosol] + Cd2+ [extracellular space] | several | 3.6.3.3, 3.6.3.46, 3.A.3.-.- | M666_RS11835 and M666_RS14200 | -
rxn05555_c0: iron (II) transport via ABC system | H2O [cytosol] + ATP [cytosol] + Fe2+ [extracellular space] => ADP [cytosol] + Phosphate [cytosol] + H+ [cytosol] + Fe2+ [cytosol] | several | - | feoB [M666_RS06275] | -
rxn05145_c0: phosphate-transporting ATPase | H2O [cytosol] + ATP [cytosol] + Phosphate [extracellular space] <=> ADP [cytosol] + 2 Phosphate [cytosol] + H+ [cytosol] | several | 3.6.3.27, 3.A.1.7.-, 7.3.2.1 | M666_RS08460 | -
rxn05195_c0: ATP phosphohydrolase (ferric-ion-transporting) | H2O [cytosol] + ATP [cytosol] + fe3 [extracellular space] => ADP [cytosol] + Phosphate [cytosol] + H+ [cytosol] + fe3 [cytosol] | several | 3.6.3.30, 7.2.2.e | - | -
rxn10343_c0: Mercury (Hg+2) ABC transporter | H2O [cytosol] + ATP [cytosol] + Hg2+ [cytosol] => ADP [cytosol] + Phosphate [cytosol] + H+ [cytosol] + Hg2+ [extracellular space] | several | - | M666_RS11835 and M666_RS14200 | -